reduced_model_CF_ZeLa_P6_Bio144 (LewisLabUCSD/iCHO3K): TRANSPORT, EXTRACELLULAR (part 3 of 6)
Organism: an organism or community that the file does not name
892 reactions and 190 genes.

293. L-cysteine/L-threonine Na-dependent exchange (Cys-L in) (CYSTHRNaEx)
   l-threonine [cytosol] + l-cysteine [extracellular space] + sodium [extracellular space] => l-cysteine [cytosol] + sodium [cytosol] + l-threonine [extracellular space]
   Genes: Slc1a5

294. L-cysteine/L-threonine Na-dependent exchange (Thr-L in) (THRCYSNaEx)
   l-cysteine [cytosol] + sodium [extracellular space] + l-threonine [extracellular space] => l-threonine [cytosol] + l-cysteine [extracellular space] + sodium [cytosol]
   Genes: Slc1a5

295. Amino Acid-Polyamine-Organocation (APC) TCDB:2.A.3.8.1 (r1589)
   l-cysteine [cytosol] + l-serine [extracellular space] <=> l-serine [cytosol] + l-cysteine [extracellular space]
   Genes: Slc7a5

296. Amino Acid-Polyamine-Organocation (APC) TCDB:2.A.3.8.1 (r1610)
   l-cysteine [cytosol] + l-tryptophan [extracellular space] <=> l-tryptophan [cytosol] + l-cysteine [extracellular space]
   Genes: Slc7a5

297. Amino Acid-Polyamine-Organocation (APC) TCDB:2.A.3.8.1 (r1627)
   l-cysteine [cytosol] + l-tyrosine [extracellular space] <=> l-tyrosine [cytosol] + l-cysteine [extracellular space]
   Genes: Slc7a5

298. Amino Acid-Polyamine-Organocation (APC) TCDB:2.A.3.8.1 (r1635)
   l-leucine [cytosol] + l-cysteine [extracellular space] <=> l-cysteine [cytosol] + l-leucine [extracellular space]
   Genes: Slc7a5 and Slc3a2

299. Amino Acid-Polyamine-Organocation (APC) TCDB:2.A.3.8.1 (r1636)
   l-proline [cytosol] + l-cysteine [extracellular space] <=> l-cysteine [cytosol] + l-proline [extracellular space]
   Genes: Slc7a5 and Slc3a2

300. Amino Acid-Polyamine-Organocation (APC) TCDB:2.A.3.8.1 (r1638)
   l-valine [cytosol] + l-cysteine [extracellular space] <=> l-cysteine [cytosol] + l-valine [extracellular space]
   Genes: Slc7a5 and Slc3a2

301. Amino Acid-Polyamine-Organocation (APC) TCDB:2.A.3.8.1 (r1639)
   l-threonine [cytosol] + l-cysteine [extracellular space] <=> l-cysteine [cytosol] + l-threonine [extracellular space]
   Genes: Slc7a5 and Slc3a2

302. Amino Acid-Polyamine-Organocation (APC) TCDB:2.A.3.8.1 (r1640)
   l-homoserine [cytosol] + l-cysteine [extracellular space] <=> l-cysteine [cytosol] + l-homoserine [extracellular space]
   Genes: Slc7a5 and Slc3a2

303. Amino Acid-Polyamine-Organocation (APC) TCDB:2.A.3.8.1 (r1641)
   l-isoleucine [cytosol] + l-cysteine [extracellular space] <=> l-cysteine [cytosol] + l-isoleucine [extracellular space]
   Genes: Slc7a5 and Slc3a2

304. Y+LAT2 Utilized transport (r1679)
   l-cysteine [cytosol] + glycine [extracellular space] + sodium [extracellular space] => glycine [cytosol] + l-cysteine [extracellular space] + sodium [cytosol]
   Genes: Slc7a6 and Slc3a2

305. Y+LAT2 Utilized transport (r1792)
   glycine [cytosol] + l-cysteine [extracellular space] + sodium [extracellular space] => l-cysteine [cytosol] + glycine [extracellular space] + sodium [cytosol]
   Genes: Slc7a6 and Slc3a2

306. Y+LAT2 Utilized transport (r1739)
   l-cysteine [cytosol] + sodium [extracellular space] + l-methionine [extracellular space] => l-methionine [cytosol] + l-cysteine [extracellular space] + sodium [cytosol]
   Genes: Slc7a6 and Slc3a2

307. Y+LAT2 Utilized transport (r1796)
   l-methionine [cytosol] + l-cysteine [extracellular space] + sodium [extracellular space] => l-cysteine [cytosol] + sodium [cytosol] + l-methionine [extracellular space]
   Genes: Slc7a6 and Slc3a2

308. Y+LAT2 Utilized transport (r1754)
   l-cysteine [cytosol] + sodium [extracellular space] + l-tryptophan [extracellular space] => l-tryptophan [cytosol] + l-cysteine [extracellular space] + sodium [cytosol]
   Genes: Slc7a6 and Slc3a2

309. Y+LAT2 Utilized transport (r1797)
   l-tryptophan [cytosol] + l-cysteine [extracellular space] + sodium [extracellular space] => l-cysteine [cytosol] + sodium [cytosol] + l-tryptophan [extracellular space]
   Genes: Slc7a6 and Slc3a2

310. Y+LAT2 Utilized transport (r1769)
   l-cysteine [cytosol] + sodium [extracellular space] + l-phenylalanine [extracellular space] => l-phenylalanine [cytosol] + l-cysteine [extracellular space] + sodium [cytosol]
   Genes: Slc7a6 and Slc3a2

311. Y+LAT2 Utilized transport (r1798)
   l-phenylalanine [cytosol] + l-cysteine [extracellular space] + sodium [extracellular space] => l-cysteine [cytosol] + sodium [cytosol] + l-phenylalanine [extracellular space]
   Genes: Slc7a6 and Slc3a2

312. Y+LAT2 Utilized transport (r1784)
   l-cysteine [cytosol] + sodium [extracellular space] + l-tyrosine [extracellular space] => l-tyrosine [cytosol] + l-cysteine [extracellular space] + sodium [cytosol]
   Genes: Slc7a6 and Slc3a2

313. Y+LAT2 Utilized transport (r1799)
   l-tyrosine [cytosol] + l-cysteine [extracellular space] + sodium [extracellular space] => l-cysteine [cytosol] + sodium [cytosol] + l-tyrosine [extracellular space]
   Genes: Slc7a6 and Slc3a2

314. Y+LAT2 Utilized transport (r1815)
   l-cysteine [cytosol] + l-leucine [extracellular space] + sodium [extracellular space] => l-leucine [cytosol] + l-cysteine [extracellular space] + sodium [cytosol]
   Genes: Slc7a6 and Slc3a2

315. Y+LAT2 Utilized transport (r1800)
   l-leucine [cytosol] + l-cysteine [extracellular space] + sodium [extracellular space] => l-cysteine [cytosol] + l-leucine [extracellular space] + sodium [cytosol]
   Genes: Slc7a6 and Slc3a2

316. Y+LAT2 Utilized transport (r1830)
   l-cysteine [cytosol] + sodium [extracellular space] + l-proline [extracellular space] => l-proline [cytosol] + l-cysteine [extracellular space] + sodium [cytosol]
   Genes: Slc7a6 and Slc3a2

317. Y+LAT2 Utilized transport (r1801)
   l-proline [cytosol] + l-cysteine [extracellular space] + sodium [extracellular space] => l-cysteine [cytosol] + sodium [cytosol] + l-proline [extracellular space]
   Genes: Slc7a6 and Slc3a2

318. Y+LAT2 Utilized transport (r1860)
   l-cysteine [cytosol] + sodium [extracellular space] + l-valine [extracellular space] => l-valine [cytosol] + l-cysteine [extracellular space] + sodium [cytosol]
   Genes: Slc7a6 and Slc3a2

319. Y+LAT2 Utilized transport (r1803)
   l-valine [cytosol] + l-cysteine [extracellular space] + sodium [extracellular space] => l-cysteine [cytosol] + sodium [cytosol] + l-valine [extracellular space]
   Genes: Slc7a6 and Slc3a2

320. Y+LAT2 Utilized transport (r1890)
   l-cysteine [cytosol] + sodium [extracellular space] + l-homoserine [extracellular space] => l-homoserine [cytosol] + l-cysteine [extracellular space] + sodium [cytosol]
   Genes: Slc7a6 and Slc3a2

321. Y+LAT2 Utilized transport (r1805)
   l-homoserine [cytosol] + l-cysteine [extracellular space] + sodium [extracellular space] => l-cysteine [cytosol] + sodium [cytosol] + l-homoserine [extracellular space]
   Genes: Slc7a6 and Slc3a2

322. Y+LAT2 Utilized transport (r1905)
   l-cysteine [cytosol] + sodium [extracellular space] + l-isoleucine [extracellular space] => l-isoleucine [cytosol] + l-cysteine [extracellular space] + sodium [cytosol]
   Genes: Slc7a6 and Slc3a2

323. Y+LAT2 Utilized transport (r1806)
   l-isoleucine [cytosol] + l-cysteine [extracellular space] + sodium [extracellular space] => l-cysteine [cytosol] + sodium [cytosol] + l-isoleucine [extracellular space]
   Genes: Slc7a6 and Slc3a2

324. Amino Acid-Polyamine-Organocation (APC) TCDB:2.A.3.8.15 (r2000)
   l-cysteine [cytosol] + l-lysinium(1+) [extracellular space] => l-lysinium(1+) [cytosol] + l-cysteine [extracellular space]
   Genes: (Slc7a6 or Slc7a9) and Slc3a2

325. Y+LAT2 Utilized transport (r1952)
   l-lysinium(1+) [cytosol] + l-cysteine [extracellular space] + sodium [extracellular space] => l-cysteine [cytosol] + sodium [cytosol] + l-lysinium(1+) [extracellular space]
   Genes: Slc7a6 and Slc3a2

326. Amino Acid-Polyamine-Organocation (APC) TCDB:2.A.3.8.15 (r2032)
   ornithine [extracellular space] + l-cysteine [cytosol] => ornithine [cytosol] + l-cysteine [extracellular space]
   Genes: (Slc7a6 or Slc7a9) and Slc3a2

327. Y+LAT2 Utilized transport (r1954)
   ornithine [cytosol] + l-cysteine [extracellular space] + sodium [extracellular space] => ornithine [extracellular space] + l-cysteine [cytosol] + sodium [cytosol]
   Genes: Slc7a6 and Slc3a2

328. Amino Acid-Polyamine-Organocation (APC) TCDB:2.A.3.8.15 (r2048)
   l-cysteine [cytosol] + l-histidine [extracellular space] => l-histidine [cytosol] + l-cysteine [extracellular space]
   Genes: (Slc7a6 or Slc7a9) and Slc3a2

329. Y+LAT2 Utilized transport (r1955)
   l-histidine [cytosol] + l-cysteine [extracellular space] + sodium [extracellular space] => l-cysteine [cytosol] + sodium [cytosol] + l-histidine [extracellular space]
   Genes: Slc7a6 and Slc3a2

330. L-histidine transport in via sodium symport (HISt4)
   sodium [extracellular space] + l-histidine [extracellular space] => l-histidine [cytosol] + sodium [cytosol]
   Genes: Slc38a1 or Slc38a2 or Slc38a4

331. L-histidine transport via diffusion and Transport of L-Histidine by y+ transporter (HISCAT1) (HIStiDF)
   l-histidine [extracellular space] <=> l-histidine [cytosol]
   Genes: Slc7a5 and Slc3a2

332. Y+LAT2 Utilized transport (r1665)
   l-histidine [cytosol] + l-lysinium(1+) [extracellular space] <=> l-lysinium(1+) [cytosol] + l-histidine [extracellular space]
   Genes: Slc7a6 and Slc3a2

333. Y+LAT2 Utilized transport (r1670)
   ornithine [extracellular space] + l-histidine [cytosol] <=> ornithine [cytosol] + l-histidine [extracellular space]
   Genes: Slc7a6 and Slc3a2

334. Amino Acid-Polyamine-Organocation (APC) TCDB:2.A.3.8.15 (r2040)
   glycine [cytosol] + l-histidine [extracellular space] => l-histidine [cytosol] + glycine [extracellular space]
   Genes: (Slc7a6 or Slc7a9) and Slc3a2

335. glycine transport via sodium symport (GLYt4)
   glycine [extracellular space] + sodium [extracellular space] => glycine [cytosol] + sodium [cytosol]
   Genes: Slc38a1 or Slc38a2 or Slc38a4

336. Y+LAT2 Utilized transport (r1717)
   glycine [cytosol] + sodium [extracellular space] + l-serine [extracellular space] => l-serine [cytosol] + glycine [extracellular space] + sodium [cytosol]
   Genes: Slc7a6 and Slc3a2

337. Y+LAT2 Utilized transport (r1673)
   l-glutamine [cytosol] + glycine [extracellular space] + sodium [extracellular space] => glycine [cytosol] + sodium [cytosol] + l-glutamine [extracellular space]
   Genes: Slc7a6 and Slc3a2

338. L-serine/L-glutamine Na-dependent exchange (Gln-L in) (GLNSERNaEx)
   l-serine [cytosol] + sodium [extracellular space] + l-glutamine [extracellular space] => l-glutamine [cytosol] + sodium [cytosol] + l-serine [extracellular space]
   Genes: Slc1a5

339. L-serine/L-glutamine Na-dependent exchange (Ser-L in) (SERGLNNaEx)
   l-glutamine [cytosol] + sodium [extracellular space] + l-serine [extracellular space] => l-serine [cytosol] + sodium [cytosol] + l-glutamine [extracellular space]
   Genes: Slc1a5

340. L-glutamine transport via sodium symport (GLNt4)
   sodium [extracellular space] + l-glutamine [extracellular space] => l-glutamine [cytosol] + sodium [cytosol]
   Genes: Slc38a1 or Slc38a2 or Slc38a4

341. L-threonine/L-glutamine Na-dependent exchange (Thr-L in) (THRGLNNaEx)
   l-glutamine [cytosol] + sodium [extracellular space] + l-threonine [extracellular space] => l-threonine [cytosol] + sodium [cytosol] + l-glutamine [extracellular space]
   Genes: Slc1a5

342. L-threonine/L-glutamine Na-dependent exchange (Gln-L in) (GLNTHRNaEx)
   l-threonine [cytosol] + sodium [extracellular space] + l-glutamine [extracellular space] => l-glutamine [cytosol] + sodium [cytosol] + l-threonine [extracellular space]
   Genes: Slc1a5

343. Amino Acid-Polyamine-Organocation (APC) TCDB:2.A.3.8.1 (r1573)
   l-methionine [cytosol] + l-glutamine [extracellular space] <=> l-glutamine [cytosol] + l-methionine [extracellular space]
   Genes: Slc7a5

344. Amino Acid-Polyamine-Organocation (APC) TCDB:2.A.3.8.1 (r1574)
   l-tryptophan [cytosol] + l-glutamine [extracellular space] <=> l-glutamine [cytosol] + l-tryptophan [extracellular space]
   Genes: Slc7a5

345. Amino Acid-Polyamine-Organocation (APC) TCDB:2.A.3.8.1 (r1575)
   l-phenylalanine [cytosol] + l-glutamine [extracellular space] <=> l-glutamine [cytosol] + l-phenylalanine [extracellular space]
   Genes: Slc3a2 and Slc7a8

346. Amino Acid-Polyamine-Organocation (APC) TCDB:2.A.3.8.1 (r1576)
   l-tyrosine [cytosol] + l-glutamine [extracellular space] <=> l-glutamine [cytosol] + l-tyrosine [extracellular space]
   Genes: Slc7a5

347. Amino Acid-Polyamine-Organocation (APC) TCDB:2.A.3.8.1 (r1578)
   l-leucine [cytosol] + l-glutamine [extracellular space] <=> l-glutamine [cytosol] + l-leucine [extracellular space]
   Genes: Slc7a5

348. Amino Acid-Polyamine-Organocation (APC) TCDB:2.A.3.8.1 (r1579)
   l-proline [cytosol] + l-glutamine [extracellular space] <=> l-glutamine [cytosol] + l-proline [extracellular space]
   Genes: Slc7a5

349. Amino Acid-Polyamine-Organocation (APC) TCDB:2.A.3.8.1 (r1581)
   l-valine [cytosol] + l-glutamine [extracellular space] <=> l-glutamine [cytosol] + l-valine [extracellular space]
   Genes: Slc7a5

350. Amino Acid-Polyamine-Organocation (APC) TCDB:2.A.3.8.1 (r1583)
   l-homoserine [cytosol] + l-glutamine [extracellular space] <=> l-glutamine [cytosol] + l-homoserine [extracellular space]
   Genes: Slc7a5

351. Amino Acid-Polyamine-Organocation (APC) TCDB:2.A.3.8.1 (r1584)
   l-isoleucine [cytosol] + l-glutamine [extracellular space] <=> l-glutamine [cytosol] + l-isoleucine [extracellular space]
   Genes: Slc7a5

352. Y+LAT2 Utilized transport (r1734)
   l-glutamine [cytosol] + sodium [extracellular space] + l-methionine [extracellular space] => l-methionine [cytosol] + sodium [cytosol] + l-glutamine [extracellular space]
   Genes: Slc7a6 and Slc3a2

353. Y+LAT2 Utilized transport (r1705)
   l-methionine [cytosol] + sodium [extracellular space] + l-glutamine [extracellular space] => l-glutamine [cytosol] + sodium [cytosol] + l-methionine [extracellular space]
   Genes: Slc7a6 and Slc3a2

354. Y+LAT2 Utilized transport (r1749)
   l-glutamine [cytosol] + sodium [extracellular space] + l-tryptophan [extracellular space] => l-tryptophan [cytosol] + sodium [cytosol] + l-glutamine [extracellular space]
   Genes: Slc7a6 and Slc3a2

355. Y+LAT2 Utilized transport (r1706)
   l-tryptophan [cytosol] + sodium [extracellular space] + l-glutamine [extracellular space] => l-glutamine [cytosol] + sodium [cytosol] + l-tryptophan [extracellular space]
   Genes: Slc7a6 and Slc3a2

356. Y+LAT2 Utilized transport (r1764)
   l-glutamine [cytosol] + sodium [extracellular space] + l-phenylalanine [extracellular space] => l-phenylalanine [cytosol] + sodium [cytosol] + l-glutamine [extracellular space]
   Genes: Slc7a6 and Slc3a2

357. Y+LAT2 Utilized transport (r1707)
   l-phenylalanine [cytosol] + sodium [extracellular space] + l-glutamine [extracellular space] => l-glutamine [cytosol] + sodium [cytosol] + l-phenylalanine [extracellular space]
   Genes: Slc7a6 and Slc3a2

358. Y+LAT2 Utilized transport (r1779)
   l-glutamine [cytosol] + sodium [extracellular space] + l-tyrosine [extracellular space] => l-tyrosine [cytosol] + sodium [cytosol] + l-glutamine [extracellular space]
   Genes: Slc7a6 and Slc3a2

359. Y+LAT2 Utilized transport (r1708)
   l-tyrosine [cytosol] + sodium [extracellular space] + l-glutamine [extracellular space] => l-glutamine [cytosol] + sodium [cytosol] + l-tyrosine [extracellular space]
   Genes: Slc7a6 and Slc3a2

360. Y+LAT2 Utilized transport (r1809)
   l-glutamine [cytosol] + l-leucine [extracellular space] + sodium [extracellular space] => l-leucine [cytosol] + sodium [cytosol] + l-glutamine [extracellular space]
   Genes: Slc7a6 and Slc3a2

361. Y+LAT2 Utilized transport (r1710)
   l-leucine [cytosol] + sodium [extracellular space] + l-glutamine [extracellular space] => l-glutamine [cytosol] + l-leucine [extracellular space] + sodium [cytosol]
   Genes: Slc7a6 and Slc3a2

362. Y+LAT2 Utilized transport (r1824)
   l-glutamine [cytosol] + sodium [extracellular space] + l-proline [extracellular space] => l-proline [cytosol] + sodium [cytosol] + l-glutamine [extracellular space]
   Genes: Slc7a6 and Slc3a2

363. Y+LAT2 Utilized transport (r1711)
   l-proline [cytosol] + sodium [extracellular space] + l-glutamine [extracellular space] => l-glutamine [cytosol] + sodium [cytosol] + l-proline [extracellular space]
   Genes: Slc7a6 and Slc3a2

364. Y+LAT2 Utilized transport (r1854)
   l-glutamine [cytosol] + sodium [extracellular space] + l-valine [extracellular space] => l-valine [cytosol] + sodium [cytosol] + l-glutamine [extracellular space]
   Genes: Slc7a6 and Slc3a2

365. Y+LAT2 Utilized transport (r1713)
   l-valine [cytosol] + sodium [extracellular space] + l-glutamine [extracellular space] => l-glutamine [cytosol] + sodium [cytosol] + l-valine [extracellular space]
   Genes: Slc7a6 and Slc3a2

366. Y+LAT2 Utilized transport (r1884)
   l-glutamine [cytosol] + sodium [extracellular space] + l-homoserine [extracellular space] => l-homoserine [cytosol] + sodium [cytosol] + l-glutamine [extracellular space]
   Genes: Slc7a6 and Slc3a2

367. Y+LAT2 Utilized transport (r1715)
   l-homoserine [cytosol] + sodium [extracellular space] + l-glutamine [extracellular space] => l-glutamine [cytosol] + sodium [cytosol] + l-homoserine [extracellular space]
   Genes: Slc7a6 and Slc3a2

368. Y+LAT2 Utilized transport (r1899)
   l-glutamine [cytosol] + sodium [extracellular space] + l-isoleucine [extracellular space] => l-isoleucine [cytosol] + sodium [cytosol] + l-glutamine [extracellular space]
   Genes: Slc7a6 and Slc3a2

369. Y+LAT2 Utilized transport (r1716)
   l-isoleucine [cytosol] + sodium [extracellular space] + l-glutamine [extracellular space] => l-glutamine [cytosol] + sodium [cytosol] + l-isoleucine [extracellular space]
   Genes: Slc7a6 and Slc3a2

370. Amino Acid-Polyamine-Organocation (APC) TCDB:2.A.3.8.15 (r1994)
   l-glutamine [cytosol] + l-lysinium(1+) [extracellular space] => l-lysinium(1+) [cytosol] + l-glutamine [extracellular space]
   Genes: (Slc7a6 or Slc7a9) and Slc3a2

371. Y+LAT2 Utilized transport (r1922)
   l-lysinium(1+) [cytosol] + sodium [extracellular space] + l-glutamine [extracellular space] => l-glutamine [cytosol] + sodium [cytosol] + l-lysinium(1+) [extracellular space]
   Genes: Slc7a6 and Slc3a2

372. Amino Acid-Polyamine-Organocation (APC) TCDB:2.A.3.8.15 (r2026)
   l-glutamine [cytosol] + ornithine [extracellular space] => ornithine [cytosol] + l-glutamine [extracellular space]
   Genes: (Slc7a6 or Slc7a9) and Slc3a2

373. Y+LAT2 Utilized transport (r1924)
   ornithine [cytosol] + sodium [extracellular space] + l-glutamine [extracellular space] => l-glutamine [cytosol] + ornithine [extracellular space] + sodium [cytosol]
   Genes: Slc7a6 and Slc3a2

374. Amino Acid-Polyamine-Organocation (APC) TCDB:2.A.3.8.15 (r2042)
   l-glutamine [cytosol] + l-histidine [extracellular space] => l-histidine [cytosol] + l-glutamine [extracellular space]
   Genes: (Slc7a6 or Slc7a9) and Slc3a2

375. Y+LAT2 Utilized transport (r1925)
   l-histidine [cytosol] + sodium [extracellular space] + l-glutamine [extracellular space] => l-glutamine [cytosol] + sodium [cytosol] + l-histidine [extracellular space]
   Genes: Slc7a6 and Slc3a2

376. Amino Acid-Polyamine-Organocation (APC) TCDB:2.A.3.8.15 (r2043)
   l-serine [cytosol] + l-histidine [extracellular space] => l-histidine [cytosol] + l-serine [extracellular space]
   Genes: (Slc7a6 or Slc7a9) and Slc3a2

377. Y+LAT2 Utilized transport (r1915)
   l-histidine [cytosol] + glycine [extracellular space] + sodium [extracellular space] => glycine [cytosol] + sodium [cytosol] + l-histidine [extracellular space]
   Genes: Slc7a6 and Slc3a2

378. Y+LAT2 Utilized transport (r1732)
   glycine [cytosol] + sodium [extracellular space] + l-methionine [extracellular space] => l-methionine [cytosol] + glycine [extracellular space] + sodium [cytosol]
   Genes: Slc7a6 and Slc3a2

379. Y+LAT2 Utilized transport (r1674)
   l-serine [cytosol] + glycine [extracellular space] + sodium [extracellular space] => glycine [cytosol] + sodium [cytosol] + l-serine [extracellular space]
   Genes: Slc7a6 and Slc3a2

380. Y+LAT2 Utilized transport (r1747)
   glycine [cytosol] + sodium [extracellular space] + l-tryptophan [extracellular space] => l-tryptophan [cytosol] + glycine [extracellular space] + sodium [cytosol]
   Genes: Slc7a6 and Slc3a2

381. Y+LAT2 Utilized transport (r1675)
   l-methionine [cytosol] + glycine [extracellular space] + sodium [extracellular space] => glycine [cytosol] + sodium [cytosol] + l-methionine [extracellular space]
   Genes: Slc7a6 and Slc3a2

382. Y+LAT2 Utilized transport (r1762)
   glycine [cytosol] + sodium [extracellular space] + l-phenylalanine [extracellular space] => l-phenylalanine [cytosol] + glycine [extracellular space] + sodium [cytosol]
   Genes: Slc7a6 and Slc3a2

383. Y+LAT2 Utilized transport (r1676)
   l-tryptophan [cytosol] + glycine [extracellular space] + sodium [extracellular space] => glycine [cytosol] + sodium [cytosol] + l-tryptophan [extracellular space]
   Genes: Slc7a6 and Slc3a2

384. Y+LAT2 Utilized transport (r1777)
   glycine [cytosol] + sodium [extracellular space] + l-tyrosine [extracellular space] => l-tyrosine [cytosol] + glycine [extracellular space] + sodium [cytosol]
   Genes: Slc7a6 and Slc3a2

385. Y+LAT2 Utilized transport (r1677)
   l-phenylalanine [cytosol] + glycine [extracellular space] + sodium [extracellular space] => glycine [cytosol] + sodium [cytosol] + l-phenylalanine [extracellular space]
   Genes: Slc7a6 and Slc3a2

386. Y+LAT2 Utilized transport (r1807)
   glycine [cytosol] + l-leucine [extracellular space] + sodium [extracellular space] => l-leucine [cytosol] + glycine [extracellular space] + sodium [cytosol]
   Genes: Slc7a6 and Slc3a2

387. Y+LAT2 Utilized transport (r1678)
   l-tyrosine [cytosol] + glycine [extracellular space] + sodium [extracellular space] => glycine [cytosol] + sodium [cytosol] + l-tyrosine [extracellular space]
   Genes: Slc7a6 and Slc3a2

388. Y+LAT2 Utilized transport (r1822)
   glycine [cytosol] + sodium [extracellular space] + l-proline [extracellular space] => l-proline [cytosol] + glycine [extracellular space] + sodium [cytosol]
   Genes: Slc7a6 and Slc3a2

389. Y+LAT2 Utilized transport (r1680)
   l-leucine [cytosol] + glycine [extracellular space] + sodium [extracellular space] => glycine [cytosol] + l-leucine [extracellular space] + sodium [cytosol]
   Genes: Slc7a6 and Slc3a2

390. Y+LAT2 Utilized transport (r1852)
   glycine [cytosol] + sodium [extracellular space] + l-valine [extracellular space] => l-valine [cytosol] + glycine [extracellular space] + sodium [cytosol]
   Genes: Slc7a6 and Slc3a2

391. Y+LAT2 Utilized transport (r1681)
   l-proline [cytosol] + glycine [extracellular space] + sodium [extracellular space] => glycine [cytosol] + sodium [cytosol] + l-proline [extracellular space]
   Genes: Slc7a6 and Slc3a2

392. Y+LAT2 Utilized transport (r1867)
   glycine [cytosol] + sodium [extracellular space] + l-threonine [extracellular space] => l-threonine [cytosol] + glycine [extracellular space] + sodium [cytosol]
   Genes: Slc7a6 and Slc3a2

393. Y+LAT2 Utilized transport (r1683)
   l-valine [cytosol] + glycine [extracellular space] + sodium [extracellular space] => glycine [cytosol] + sodium [cytosol] + l-valine [extracellular space]
   Genes: Slc7a6 and Slc3a2

394. Y+LAT2 Utilized transport (r1882)
   glycine [cytosol] + sodium [extracellular space] + l-homoserine [extracellular space] => l-homoserine [cytosol] + glycine [extracellular space] + sodium [cytosol]
   Genes: Slc7a6 and Slc3a2

395. Y+LAT2 Utilized transport (r1684)
   l-threonine [cytosol] + glycine [extracellular space] + sodium [extracellular space] => glycine [cytosol] + sodium [cytosol] + l-threonine [extracellular space]
   Genes: Slc7a6 and Slc3a2

396. Y+LAT2 Utilized transport (r1897)
   glycine [cytosol] + sodium [extracellular space] + l-isoleucine [extracellular space] => l-isoleucine [cytosol] + glycine [extracellular space] + sodium [cytosol]
   Genes: Slc7a6 and Slc3a2

397. Y+LAT2 Utilized transport (r1685)
   l-homoserine [cytosol] + glycine [extracellular space] + sodium [extracellular space] => glycine [cytosol] + sodium [cytosol] + l-homoserine [extracellular space]
   Genes: Slc7a6 and Slc3a2

398. Amino Acid-Polyamine-Organocation (APC) TCDB:2.A.3.8.15 (r1992)
   glycine [cytosol] + l-lysinium(1+) [extracellular space] => l-lysinium(1+) [cytosol] + glycine [extracellular space]
   Genes: Slc7a6 and Slc3a2

399. Y+LAT2 Utilized transport (r1686)
   l-isoleucine [cytosol] + glycine [extracellular space] + sodium [extracellular space] => glycine [cytosol] + sodium [cytosol] + l-isoleucine [extracellular space]
   Genes: Slc7a6 and Slc3a2

400. Amino Acid-Polyamine-Organocation (APC) TCDB:2.A.3.8.15 (r2024)
   ornithine [extracellular space] + glycine [cytosol] => ornithine [cytosol] + glycine [extracellular space]
   Genes: (Slc7a6 or Slc7a9) and Slc3a2

401. Y+LAT2 Utilized transport (r1912)
   l-lysinium(1+) [cytosol] + glycine [extracellular space] + sodium [extracellular space] => glycine [cytosol] + sodium [cytosol] + l-lysinium(1+) [extracellular space]
   Genes: Slc7a6 and Slc3a2

402. Amino Acid-Polyamine-Organocation (APC) TCDB:2.A.3.8.15 (r1995)
   l-serine [cytosol] + l-lysinium(1+) [extracellular space] => l-lysinium(1+) [cytosol] + l-serine [extracellular space]
   Genes: (Slc7a6 or Slc7a9) and Slc3a2

403. Y+LAT2 Utilized transport (r1932)
   l-lysinium(1+) [cytosol] + sodium [extracellular space] + l-methionine [extracellular space] => l-methionine [cytosol] + sodium [cytosol] + l-lysinium(1+) [extracellular space]
   Genes: Slc7a6 and Slc3a2

404. Amino Acid-Polyamine-Organocation (APC) TCDB:2.A.3.8.15 (r1996)
   l-methionine [cytosol] + l-lysinium(1+) [extracellular space] => l-lysinium(1+) [cytosol] + l-methionine [extracellular space]
   Genes: (Slc7a6 or Slc7a9) and Slc3a2

405. Y+LAT2 Utilized transport (r1937)
   l-lysinium(1+) [cytosol] + sodium [extracellular space] + l-tryptophan [extracellular space] => l-tryptophan [cytosol] + sodium [cytosol] + l-lysinium(1+) [extracellular space]
   Genes: Slc7a6 and Slc3a2

406. Amino Acid-Polyamine-Organocation (APC) TCDB:2.A.3.8.15 (r1997)
   l-tryptophan [cytosol] + l-lysinium(1+) [extracellular space] => l-lysinium(1+) [cytosol] + l-tryptophan [extracellular space]
   Genes: (Slc7a6 or Slc7a9) and Slc3a2

407. Y+LAT2 Utilized transport (r1942)
   l-lysinium(1+) [cytosol] + sodium [extracellular space] + l-phenylalanine [extracellular space] => l-phenylalanine [cytosol] + sodium [cytosol] + l-lysinium(1+) [extracellular space]
   Genes: Slc7a6 and Slc3a2

408. Amino Acid-Polyamine-Organocation (APC) TCDB:2.A.3.8.15 (r1998)
   l-phenylalanine [cytosol] + l-lysinium(1+) [extracellular space] => l-lysinium(1+) [cytosol] + l-phenylalanine [extracellular space]
   Genes: (Slc7a6 or Slc7a9) and Slc3a2

409. Y+LAT2 Utilized transport (r1947)
   l-lysinium(1+) [cytosol] + sodium [extracellular space] + l-tyrosine [extracellular space] => l-tyrosine [cytosol] + sodium [cytosol] + l-lysinium(1+) [extracellular space]
   Genes: Slc7a6 and Slc3a2

410. Amino Acid-Polyamine-Organocation (APC) TCDB:2.A.3.8.15 (r1999)
   l-tyrosine [cytosol] + l-lysinium(1+) [extracellular space] => l-lysinium(1+) [cytosol] + l-tyrosine [extracellular space]
   Genes: (Slc7a6 or Slc7a9) and Slc3a2

411. Y+LAT2 Utilized transport (r1962)
   l-lysinium(1+) [cytosol] + sodium [extracellular space] + l-proline [extracellular space] => l-proline [cytosol] + sodium [cytosol] + l-lysinium(1+) [extracellular space]
   Genes: Slc7a6 and Slc3a2

412. Amino Acid-Polyamine-Organocation (APC) TCDB:2.A.3.8.15 (r2001)
   l-leucine [cytosol] + l-lysinium(1+) [extracellular space] => l-lysinium(1+) [cytosol] + l-leucine [extracellular space]
   Genes: (Slc7a6 or Slc7a9) and Slc3a2

413. transport of L-Isoleucine by LAT1 in association with 4F2hc, across the apical surface of the memebranes and Amino Acid-Polyamine-Organocation (APC) TCDB:2.A.3.8.1 (ILELAT1tc)
   l-leucine [cytosol] + l-isoleucine [extracellular space] <=> l-isoleucine [cytosol] + l-leucine [extracellular space]
   Genes: Slc7a5 and Slc3a2

414. Amino Acid-Polyamine-Organocation (APC) TCDB:2.A.3.8.1 (r1596)
   l-isoleucine [cytosol] + l-serine [extracellular space] <=> l-serine [cytosol] + l-isoleucine [extracellular space]
   Genes: Slc7a5

415. Amino Acid-Polyamine-Organocation (APC) TCDB:2.A.3.8.1 (r1607)
   l-isoleucine [cytosol] + l-methionine [extracellular space] <=> l-methionine [cytosol] + l-isoleucine [extracellular space]
   Genes: Slc7a5

416. Amino Acid-Polyamine-Organocation (APC) TCDB:2.A.3.8.1 (r1617)
   l-isoleucine [cytosol] + l-tryptophan [extracellular space] <=> l-tryptophan [cytosol] + l-isoleucine [extracellular space]
   Genes: Slc7a5

417. Amino Acid-Polyamine-Organocation (APC) TCDB:2.A.3.8.1 (r1634)
   l-isoleucine [cytosol] + l-tyrosine [extracellular space] <=> l-tyrosine [cytosol] + l-isoleucine [extracellular space]
   Genes: Slc7a5

418. Amino Acid-Polyamine-Organocation (APC) TCDB:2.A.3.8.1 (r1652)
   l-isoleucine [cytosol] + l-proline [extracellular space] <=> l-proline [cytosol] + l-isoleucine [extracellular space]
   Genes: Slc7a5 and Slc3a2

419. Amino Acid-Polyamine-Organocation (APC) TCDB:2.A.3.8.1 (r1659)
   l-isoleucine [cytosol] + l-valine [extracellular space] <=> l-valine [cytosol] + l-isoleucine [extracellular space]
   Genes: Slc7a5 and Slc3a2

420. Amino Acid-Polyamine-Organocation (APC) TCDB:2.A.3.8.1 (r1661)
   l-isoleucine [cytosol] + l-threonine [extracellular space] <=> l-threonine [cytosol] + l-isoleucine [extracellular space]
   Genes: Slc7a5 and Slc3a2

421. Amino Acid-Polyamine-Organocation (APC) TCDB:2.A.3.8.1 (r1662)
   l-isoleucine [cytosol] + l-homoserine [extracellular space] <=> l-homoserine [cytosol] + l-isoleucine [extracellular space]
   Genes: Slc7a5 and Slc3a2

422. Amino Acid-Polyamine-Organocation (APC) TCDB:2.A.3.8.1 (r1595)
   l-homoserine [cytosol] + l-serine [extracellular space] <=> l-serine [cytosol] + l-homoserine [extracellular space]
   Genes: Slc7a5

423. Amino Acid-Polyamine-Organocation (APC) TCDB:2.A.3.8.1 (r1606)
   l-homoserine [cytosol] + l-methionine [extracellular space] <=> l-methionine [cytosol] + l-homoserine [extracellular space]
   Genes: Slc7a5

424. Amino Acid-Polyamine-Organocation (APC) TCDB:2.A.3.8.1 (r1616)
   l-homoserine [cytosol] + l-tryptophan [extracellular space] <=> l-tryptophan [cytosol] + l-homoserine [extracellular space]
   Genes: Slc7a5

425. Amino Acid-Polyamine-Organocation (APC) TCDB:2.A.3.8.1 (r1625)
   l-homoserine [cytosol] + l-phenylalanine [extracellular space] <=> l-phenylalanine [cytosol] + l-homoserine [extracellular space]
   Genes: Slc7a5

426. Amino Acid-Polyamine-Organocation (APC) TCDB:2.A.3.8.1 (r1633)
   l-homoserine [cytosol] + l-tyrosine [extracellular space] <=> l-tyrosine [cytosol] + l-homoserine [extracellular space]
   Genes: Slc7a5

427. Amino Acid-Polyamine-Organocation (APC) TCDB:2.A.3.8.1 (r1646)
   l-homoserine [cytosol] + l-leucine [extracellular space] <=> l-leucine [cytosol] + l-homoserine [extracellular space]
   Genes: Slc7a5 and Slc3a2

428. Amino Acid-Polyamine-Organocation (APC) TCDB:2.A.3.8.1 (r1651)
   l-homoserine [cytosol] + l-proline [extracellular space] <=> l-proline [cytosol] + l-homoserine [extracellular space]
   Genes: Slc7a5 and Slc3a2

429. Amino Acid-Polyamine-Organocation (APC) TCDB:2.A.3.8.1 (r1658)
   l-homoserine [cytosol] + l-valine [extracellular space] <=> l-valine [cytosol] + l-homoserine [extracellular space]
   Genes: Slc7a5 and Slc3a2

430. Amino Acid-Polyamine-Organocation (APC) TCDB:2.A.3.8.1 (r1660)
   l-homoserine [cytosol] + l-threonine [extracellular space] <=> l-threonine [cytosol] + l-homoserine [extracellular space]
   Genes: Slc7a5 and Slc3a2

431. Y+LAT2 Utilized transport (r1885)
   l-serine [cytosol] + sodium [extracellular space] + l-homoserine [extracellular space] => l-homoserine [cytosol] + sodium [cytosol] + l-serine [extracellular space]
   Genes: Slc7a6 and Slc3a2

432. Y+LAT2 Utilized transport (r1730)
   l-homoserine [cytosol] + sodium [extracellular space] + l-serine [extracellular space] => l-serine [cytosol] + sodium [cytosol] + l-homoserine [extracellular space]
   Genes: Slc7a6 and Slc3a2

433. Y+LAT2 Utilized transport (r1886)
   l-methionine [cytosol] + sodium [extracellular space] + l-homoserine [extracellular space] => l-homoserine [cytosol] + sodium [cytosol] + l-methionine [extracellular space]
   Genes: Slc7a6 and Slc3a2

434. Y+LAT2 Utilized transport (r1745)
   l-homoserine [cytosol] + sodium [extracellular space] + l-methionine [extracellular space] => l-methionine [cytosol] + sodium [cytosol] + l-homoserine [extracellular space]
   Genes: Slc7a6 and Slc3a2

435. Y+LAT2 Utilized transport (r1887)
   l-tryptophan [cytosol] + sodium [extracellular space] + l-homoserine [extracellular space] => l-homoserine [cytosol] + sodium [cytosol] + l-tryptophan [extracellular space]
   Genes: Slc7a6 and Slc3a2

436. Y+LAT2 Utilized transport (r1760)
   l-homoserine [cytosol] + sodium [extracellular space] + l-tryptophan [extracellular space] => l-tryptophan [cytosol] + sodium [cytosol] + l-homoserine [extracellular space]
   Genes: Slc7a6 and Slc3a2

437. Y+LAT2 Utilized transport (r1888)
   l-phenylalanine [cytosol] + sodium [extracellular space] + l-homoserine [extracellular space] => l-homoserine [cytosol] + sodium [cytosol] + l-phenylalanine [extracellular space]
   Genes: Slc7a6 and Slc3a2

438. Y+LAT2 Utilized transport (r1775)
   l-homoserine [cytosol] + sodium [extracellular space] + l-phenylalanine [extracellular space] => l-phenylalanine [cytosol] + sodium [cytosol] + l-homoserine [extracellular space]
   Genes: Slc7a6 and Slc3a2

439. Y+LAT2 Utilized transport (r1889)
   l-tyrosine [cytosol] + sodium [extracellular space] + l-homoserine [extracellular space] => l-homoserine [cytosol] + sodium [cytosol] + l-tyrosine [extracellular space]
   Genes: Slc7a6 and Slc3a2

440. Y+LAT2 Utilized transport (r1790)
   l-homoserine [cytosol] + sodium [extracellular space] + l-tyrosine [extracellular space] => l-tyrosine [cytosol] + sodium [cytosol] + l-homoserine [extracellular space]
   Genes: Slc7a6 and Slc3a2

441. Y+LAT2 Utilized transport (r1891)
   l-leucine [cytosol] + sodium [extracellular space] + l-homoserine [extracellular space] => l-homoserine [cytosol] + l-leucine [extracellular space] + sodium [cytosol]
   Genes: Slc7a6 and Slc3a2

442. Y+LAT2 Utilized transport (r1820)
   l-homoserine [cytosol] + l-leucine [extracellular space] + sodium [extracellular space] => l-leucine [cytosol] + sodium [cytosol] + l-homoserine [extracellular space]
   Genes: Slc7a6 and Slc3a2